Path2Models BMID000000141387: Caprolactam degradation
Organism: Bifidobacterium longum subsp. longum (strain BBMN68)
1 reaction and 1 gene.
The model assigns no subsystems; reactions are grouped by the KEGG pathway of their KEGG reaction, so a group may be only a fragment of its pathway. Arrows are two-way because the pipeline did not curate directions.

1. (S)-3-hydroxyacyl-CoA:NAD+ oxidoreductase (MNXR60328_i), EC 1.1.1.157, 1.1.1.35
   H(+) + NADH(2-) + 3-oxoadipyl-CoA(5-) ⇌ 3-hydroxyadipyl-CoA + NAD(+)  (intracellular)
   Genes: BBMN68_102